Terpenoid backbone biosynthesis in Gardnerella vaginalis
Subsystem of 2702.436 (emmamglass/bacterialvaginosis_interactions), a genome-scale metabolic model of Gardnerella vaginalis. It holds 9 reactions and 6 genes.
The model file names no subsystems; reactions are grouped by the subsystem or pathway that their identifiers have in BiGG, VMH, KEGG or MetaCyc, so a group may be only a fragment of its pathway.
Gene identifiers with a prefix, such as gvg:HMPREF0421_21152, appear to be sequence matches in KEGG and can belong to other species.

reaction | equation | compartment | EC | gene rule | PMID
rxn00829_c: Atp:(R)-5-Diphosphomevalonate Carboxy-Lyase (Adding Atp; Isopentenyl-Diphosphate-Forming) | 5-diphosphomevalonate + ATP => Isopentenyldiphosphate + ADP + Phosphate + CO2 | cytosol | 4.1.1.33 | gvg:HMPREF0421_21152 | -
rxn32376_c: Di-Trans,Poly-Cis-Decaprenyl-Diphosphate:Isopentenyl-Diphosphate | trans,trans,cis-Geranylgeranyl diphosphate + 7 Isopentenyldiphosphate => Bactoprenyl diphosphate + 7 PPi + 7 H+ | cytosol | 2.5.1.31 | gvg:HMPREF0421_20508 | -
rxn38104_c: (2E,6E)-farnesyl diphosphate synthase | Geranyldiphosphate + Isopentenyldiphosphate => Farnesyldiphosphate + PPi + H+ | cytosol | 2.5.1.10 | gvh:HMPREF9231_0947 | -
rxn38099_c: Trans,Trans-Farnesyl-Diphosphate:Isopentenyl-Diphosphate Farnesyltranstransferase | Isopentenyldiphosphate + Farnesyldiphosphate => Geranylgeranyl diphosphate + PPi + H+ | cytosol | 2.5.1.29 | gvh:HMPREF9231_0947 | -
rxn38135_c: (2E,6E)-farnesyl diphosphate synthetase | DMAPP + Isopentenyldiphosphate => PPi + H+ + Geranyldiphosphate | cytosol | 2.5.1.1 | gvh:HMPREF9231_0947 | -
rxn19936_c: Isopentenylpyrophosphate Isomerase | Isopentenyldiphosphate <=> DMAPP | cytosol | 5.3.3.2 | gvg:HMPREF0421_21151 | -
rxn37685_c: Hydroxymethylglutaryl-Coa Reductase | Mevalonic acid + 2 NAD + CoA <=> HMG-CoA + 2 NADH + 2 H+ | cytosol | 1.1.1.88 | gvh:HMPREF9231_0431 | -
rxn26481_c: (E)-4-hydroxy-3-methylbut-2-en-1-yl diphosphate reductase | 1-Hydroxy-2-methyl-2-butenyl 4-diphosphate + NADH + H+ => H2O + NAD + DMAPP | cytosol | 1.17.1.2 | tfr:BR63_04245 | -
rxn19956_c: (E)-4-hydroxy-3-methylbut-2-en-1-yl diphosphate reductase | NADPH + H+ + 1-Hydroxy-2-methyl-2-butenyl 4-diphosphate => H2O + NADP + Isopentenyldiphosphate | cytosol | 1.17.1.2 | tfr:BR63_04245 | -